One subsystem of Lactobacillus rhamnosus strain ASCC 3016 (Tjmoutinho/Lactobacillus), a genome-scale metabolic model of Lacticaseibacillus rhamnosus: 4 reactions and 2 genes.
The model file names no subsystems; reactions are grouped by the subsystem or pathway that their identifiers have in BiGG, VMH, KEGG or MetaCyc, so a group may be only a fragment of its pathway.

- H2O + H+ + Cyromazine <=> NH3 + N-Cyclopropylammeline in the cytosol. rxn04779 (EC 3.5.4.-), encoded by 47715_._209_._peg_._3102.
- H2O + H+ + N-Cyclopropylammeline <=> NH3 + N-Cyclopropylammelide in the cytosol. rxn04780 (EC 3.5.4.-), encoded by 47715_._209_._peg_._3102.
- H2O + H+ + N-Cyclopropylammelide <=> Cyanuric acid + Cyclopropylamine in the cytosol. rxn04781 (EC 3.5.4.-), encoded by 47715_._209_._peg_._3102.
- H2O + Biuret <=> NH3 + Allophanate in the cytosol. biuret amidohydrolase (EC 3.5.1.84), encoded by 47715_._209_._peg_._1954.

Subsystem: Atrazine degradation